One subsystem of 2702.167 (emmamglass/bacterialvaginosis_interactions), a genome-scale metabolic model of Gardnerella vaginalis: 34 reactions and 34 genes.
The model file names no subsystems; reactions are grouped by the subsystem or pathway that their identifiers have in BiGG, VMH, KEGG or MetaCyc, so a group may be only a fragment of its pathway.
Identifiers like pas:Pars_2202 are KEGG genes, often of other species, which seem to stand in for this genome's matching genes.

reaction | equation | compartment | EC | gene rule | PMID
P1,P4-Bis(5'-Uridyl)-Tetraphosphate Uridylohydrolase | UppppU + H2O -> UTP + UMP + H+ | cytosol | 3.6.1.17 | pas:Pars_2202 | -
CTP synthase | H2O + ATP + L-Glutamine + UTP -> CTP + ADP + Phosphate + L-Glutamate + 2 H+ | cytosol | 6.3.4.2 | gvg:HMPREF0421_21084 | -
CTP aminohydrolase | H2O + CTP + H+ <-> NH3 + UTP | cytosol | 3.5.4.13 | gvh:HMPREF9231_0072 | -
Utp:Ammonia Ligase (Adp-Forming) | ATP + NH3 + UTP -> ADP + Phosphate + CTP + 2 H+ | cytosol | 6.3.4.2 | gvg:HMPREF0421_21084 | -
Rxnqt-4150 | H2O + UMP -> Uridine + Phosphate | cytosol | 3.1.3.5 | bih:BIP78_1623 | -
Uridine:Phosphate Alpha-D-Ribosyltransferase | Phosphate + Uridine <-> Uracil + Ribose 1-phosphate | cytosol | 2.4.2.2, 2.4.2.3 | atm:ANT_25940 | -
deoxyuridine:orthophosphate 2-deoxy-D-ribosyltransferase | Phosphate + Deoxyuridine <-> Uracil + deoxyribose-1-phosphate | cytosol | 2.4.2.1, 2.4.2.23, 2.4.2.3 | atm:ANT_25940 | -
UMP diphosphorylase | Uracil + PRPP -> PPi + H+ + UMP | cytosol | 2.4.2.9 | gvg:HMPREF0421_20089 | -
Ump Kinase | ATP + H+ + UMP <-> ADP + UDP | cytosol | 2.7.4.14, 2.7.4.22, 2.7.4.4 | oek:FFI11_013145 or gvg:HMPREF0421_20809 | -
dTTP:uridine 5'-phosphotransferase | Uridine + TTP <-> H+ + UMP + dTDP | cytosol | 2.7.1.48 | - | -
Thymidylate Kinase | ATP + H+ + dTMP <-> dTDP + ADP | cytosol | 2.7.4.12, 2.7.4.13, 2.7.4.9 | gvh:HMPREF9231_1283 | -
Cytidine-5'-Monophosphate Phosphoribohydrolase | H2O + CMP <-> Cytosine + alpha-D-Ribose 5-phosphate | cytosol | 3.2.2.10 | prag:EKN56_03970 | -
5'-Nucleotidase (Dcmp) | dCMP + H2O -> Deoxycytidine + Phosphate | cytosol | 3.1.3.-, 3.1.3.5 | bih:BIP78_1623 | -
Cytidine-5'-Monophosphate Phosphohydrolase | H2O + CMP -> Cytidine + Phosphate | cytosol | 3.1.3.5, 3.1.3.91 | bih:BIP78_1623 | -
ODCase | Orotidylic acid + H+ -> CO2 + UMP | cytosol | 4.1.1.23 | gvg:HMPREF0421_20750 or gvg:HMPREF0421_20759 | -
OPRT | PPi + H+ + Orotidylic acid <-> Orotate + PRPP | cytosol | 2.4.2.10 | bla:BLA_0674 or gva:HMPREF0424_0921 | -
(S)-dihydroorotate:quinone oxidoreductase | S-Dihydroorotate + Chinone <-> Quinol + Orotate | cytosol | 1.3.5.2 | gvh:HMPREF9231_1161 | -
(S)-Dihydroorotate:Nad+ Oxidoreductase | NAD + S-Dihydroorotate <-> NADH + H+ + Orotate | cytosol | 1.3.1.14, 1.3.3.2 | gvg:HMPREF0421_20752 | -
Cytidylate Kinase | ATP + CMP + H+ <-> ADP + CDP | cytosol | 2.7.4.14, 2.7.4.25 | oek:FFI11_013145 | -
2'-Deoxycytidine diphosphate:oxidized-thioredoxin 2'-oxidoreductase | CDP + trdrd <-> dCDP + H2O + trdox | cytosol | 1.17.4.1 | gva:HMPREF0424_0176 or mev:Metev_0772 or gvg:HMPREF0421_21332 or jpo:G7058_09485 | -
Cytidylate Kinase | ATP + H+ + dCMP <-> ADP + dCDP | cytosol | 2.7.4.14, 2.7.4.25 | oek:FFI11_013145 | -
2'-Deoxyuridine 5'-diphosphate:oxidized-thioredoxin | trdrd + UDP <-> dUDP + trdox + H2O | cytosol | 1.17.4.1 | gva:HMPREF0424_0176 or mev:Metev_0772 or gvg:HMPREF0421_21332 or jpo:G7058_09485 | -
ATP:dUMP phosphotransferase | ATP + H+ + dUMP <-> ADP + dUDP | cytosol | 2.7.4.4, 2.7.4.9 | gvh:HMPREF9231_1283 | -
ATP:dUDP phosphotransferase | ATP + dUDP <-> ADP + dUTP | cytosol | 2.7.4.6 | - | -
Dutp Pyrophosphatase | dUTP + H2O -> PPi + 2 H+ + dUMP | cytosol | 3.6.1.19, 3.6.1.23 | gvh:HMPREF9231_1158 or gvg:HMPREF0421_20624 or cst:CLOST_0588 | -
5'-Nucleotidase (Dump) | dUMP + H2O -> Deoxyuridine + Phosphate | cytosol | 3.1.3.5 | bih:BIP78_1623 | -
5,10-Methylenetetrahydrofolate:dUMP C-methyltransferase | 5-10-Methylenetetrahydrofolate + dUMP -> dTMP + Dihydrofolate | cytosol | 2.1.1.45 | gvg:HMPREF0421_20547 | -
5'-nucleotidase (dTMP) | dTMP + H2O -> Thymidine + Phosphate | cytosol | 3.1.3.35, 3.1.3.5 | bih:BIP78_1623 | -
Dctp Deaminase | dCTP + H2O + H+ <-> NH3 + dUTP | cytosol | 3.5.4.13 | gvh:HMPREF9231_0072 | -
Thioredoxin Reductase (Nadph) | NADPH + H+ + trdox <-> NADP + trdrd | cytosol | 1.6.4.5, 1.8.1.9 | cmr:Cycma_1744 or tsm:ASU32_13775 or gvg:HMPREF0421_20118 or psyh:D0S48_18060 | -
CARBPSYN-RXN | H2O + 2 ATP + L-Glutamine + H2CO3 -> 2 ADP + Phosphate + L-Glutamate + 2 H+ + Carbamoylphosphate | cytosol | 6.3.5.5 | haxi:HAALTHF_04080n or gvg:HMPREF0421_20758 or gvg:HMPREF0421_20757 | -
ASPCARBTRANS-RXN | Carbamoylphosphate + L-Aspartate -> N-Carbamoyl-L-aspartate + Phosphate + H+ | cytosol | 2.1.3.2 | gvg:HMPREF0421_20748 | -
Dihydroorotase | H+ + N-Carbamoyl-L-aspartate <-> H2O + S-Dihydroorotate | cytosol | 3.5.2.3 | gvg:HMPREF0421_20749 | -
ATP:pseudouridine 5'-phosphotransferase | Pseudouridine + ATP <-> Pseudouridine 5'-phosphate + ADP + H+ | cytosol | 2.7.1.83 | gvg:HMPREF0421_21148 | -

Genes: pas:Pars_2202, gva:HMPREF0424_0176, mev:Metev_0772, gvg:HMPREF0421_21332, jpo:G7058_09485, prag:EKN56_03970, cmr:Cycma_1744, tsm:ASU32_13775, gvg:HMPREF0421_20118, psyh:D0S48_18060, bih:BIP78_1623, gvg:HMPREF0421_20748, gvg:HMPREF0421_21084, gvg:HMPREF0421_20750, gvg:HMPREF0421_20759, bla:BLA_0674, gva:HMPREF0424_0921, atm:ANT_25940, gvh:HMPREF9231_1158, gvg:HMPREF0421_20624, cst:CLOST_0588, oek:FFI11_013145, gvg:HMPREF0421_20809, gvh:HMPREF9231_1161, gvg:HMPREF0421_20089, gvg:HMPREF0421_20752, haxi:HAALTHF_04080n, gvg:HMPREF0421_20758, gvg:HMPREF0421_20757, gvh:HMPREF9231_0072, gvg:HMPREF0421_20749, gvg:HMPREF0421_20547, gvh:HMPREF9231_1283, gvg:HMPREF0421_21148

Subsystem: Pyrimidine metabolism